One subsystem of The Consensus Genome-Scale Metabolic Model of Yeast (hongzhonglu/digital_cell_course), a genome-scale metabolic model of Saccharomyces cerevisiae S288C: 17 reactions and 8 genes.

1. ceramide-3 synthase (26C), EC 1.-.-.-
   ceramide-2 (C26) + H+ + NADPH + oxygen => ceramide-3 (C26) + H2O + NADP(+)  (endoplasmic reticulum)
   Genes: SCS7
   Evidence: PMID 18296751, 9368039
   MetaNetX MNXR126669

2. ceramide-4 synthase (26C), EC 1.-.-.-
   ceramide-3 (C26) + H+ + NADPH + oxygen => ceramide-4 (C26) + H2O + NADP(+)  (endoplasmic reticulum)
   Genes: SCS7
   Evidence: PMID 18296751, 9368039
   MetaNetX MNXR126671

3. dihydroceramidase, EC 3.5.1.-
   ceramide-2 (C26) + H2O => cerotic acid + phytosphingosine  (endoplasmic reticulum)
   Genes: YDC1
   Evidence: PMID 10900202, 18296751
   MetaNetX MNXR126694
   Note: model.S(611,300) curated (PR #222)

4. dihydroceramidase, EC 3.5.1.-
   cerotic acid + sphinganine <=> ceramide-1 (C26) + H2O  (endoplasmic reticulum)
   Genes: YDC1
   Evidence: PMID 10900202, 18296751
   Note: model.S(611,298) curated (PR #222)

5. ceramide-1 hydroxylase (26C), EC 1.-.-.-
   ceramide-1 (C26) + H+ + NADPH + oxygen => ceramide-2' (C26) + H2O + NADP(+)  (endoplasmic reticulum)
   Genes: SCS7
   Evidence: PMID 18296751, 9368039
   MetaNetX MNXR126662

6. phytoceramidase, EC 3.5.1.-
   lignoceric acid + phytosphingosine => ceramide-2 (C24) + H2O  (endoplasmic reticulum)
   Genes: YPC1
   Evidence: PMID 10702247, 18296751
   MetaNetX MNXR126696
   Note: model.S(611,708) curated (PR #222)

7. ceramide-3 synthase (24C), EC 1.-.-.-
   ceramide-2 (C24) + H+ + NADPH + oxygen => ceramide-3 (C24) + H2O + NADP(+)  (endoplasmic reticulum)
   Genes: SCS7
   Evidence: PMID 18296751, 9368039
   MetaNetX MNXR126670

8. ceramide-4 synthase (24C), EC 1.-.-.-
   ceramide-3 (C24) + H+ + NADPH + oxygen => ceramide-4 (C24) + H2O + NADP(+)  (endoplasmic reticulum)
   Genes: SCS7
   Evidence: PMID 18296751, 9368039
   MetaNetX MNXR126672

9. dihydroceramidase, EC 3.5.1.-
   ceramide-2 (C24) + H2O => lignoceric acid + phytosphingosine  (endoplasmic reticulum)
   Genes: YDC1
   Evidence: PMID 10900202, 18296751
   MetaNetX MNXR126696
   Note: model.S(611,299) curated (PR #222)

10. dihydroceramidase, EC 3.5.1.-
   lignoceric acid + sphinganine <=> ceramide-1 (C24) + H2O  (endoplasmic reticulum)
   Genes: YDC1
   Evidence: PMID 10900202, 18296751
   MetaNetX MNXR126695
   Note: model.S(611,297) curated (PR #222)

11. ceramide-1 hydroxylase (24C), EC 1.-.-.-
   ceramide-1 (C24) + H+ + NADPH + oxygen => ceramide-2' (C24) + H2O + NADP(+)  (endoplasmic reticulum)
   Genes: SCS7
   Evidence: PMID 18296751, 9368039
   MetaNetX MNXR126668

12. sphingolipid long chain base kinase (phytosphingosine), EC 2.7.1.91
   ATP + phytosphingosine => ADP + H+ + phytosphingosine 1-phosphate  (endoplasmic reticulum)
   Genes: LCB5 or LCB4
   Evidence: PMID 18296751, 9677363
   MetaNetX MNXR104440

13. sphingoid base-phosphate phosphatase (phytosphingosine 1-phosphate), EC 3.1.3.-
   H2O + phytosphingosine 1-phosphate => phosphate + phytosphingosine  (endoplasmic reticulum)
   Genes: LCB3 or YSR3
   Evidence: PMID 18296751, 9353337, 9419344
   MetaNetX MNXR104281

14. 2-Propyn-1-al:NAD+ oxidoreductase, EC 1.2.1.3
   H2O + NAD + 2-Propynal <=> 2 H+ + NADH + Propynoate  (cytoplasm)
   Genes: HFD1
   KEGG R02940; MetaNetX MNXR107839
   Note: added after new annotation (PR #142)

15. 3alpha,7alpha-Dihydroxy-5beta-cholestan-26-al:NAD+ oxidoreductase, EC 1.2.1.3
   H2O + NAD + 3alpha,7alpha-Dihydroxy-5beta-cholestan-26-al <=> 2 H+ + NADH + 3alpha,7alpha-Dihydroxy-5beta-cholestanate  (cytoplasm)
   Genes: HFD1
   KEGG R04506; MetaNetX MNXR108934
   Note: added after new annotation (PR #142)

16. sphingoid base-phosphate phosphatase (sphinganine 1-phosphatase), EC 3.1.3.-
   H2O + sphinganine 1-phosphate => phosphate + sphinganine  (endoplasmic reticulum)
   Genes: LCB3 or YSR3
   Evidence: PMID 18296751, 9353337, 9419344
   KEGG R06520; MetaNetX MNXR104280

17. sphingolipid long chain base kinase (sphinganine), EC 2.7.1.91
   ATP + sphinganine => ADP + H+ + sphinganine 1-phosphate  (endoplasmic reticulum)
   Genes: LCB5 or LCB4
   Evidence: PMID 18296751, 9677363
   KEGG R02976; MetaNetX MNXR104439

Subsystem: Sphingolipid metabolism